EMBL GEMs Lactobacillus brevis ATCC 367: Pentose phosphate pathway
Organism: Lactobacillus brevis ATCC 367
10 reactions and 10 genes.
The model file names no subsystems; reactions are grouped by the subsystem or pathway that their identifiers have in BiGG, VMH, KEGG or MetaCyc, so a group may be only a fragment of its pathway.

1. 2-dehydro-3-deoxy-phosphogluconate aldolase (EDA), EC 4.1.2.55
   2-Dehydro-3-deoxy-D-gluconate 6-phosphate → Glyceraldehyde 3-phosphate + Pyruvate  (cytosol)
   Genes: WP_011667118.1

2. Transaldolase (TALA), EC 2.2.1.2
   Glyceraldehyde 3-phosphate + Sedoheptulose 7-phosphate ⇌ D-Erythrose 4-phosphate + D-Fructose 6-phosphate  (cytosol)
   Genes: WP_011667538.1

3. Transketolase (TKT2), EC 2.2.1.1
   D-Erythrose 4-phosphate + D-Xylulose 5-phosphate ⇌ D-Fructose 6-phosphate + Glyceraldehyde 3-phosphate  (cytosol)
   Genes: WP_011668091.1

4. Transketolase (TKT1), EC 2.2.1.1
   Alpha-D-Ribose 5-phosphate + D-Xylulose 5-phosphate ⇌ Glyceraldehyde 3-phosphate + Sedoheptulose 7-phosphate  (cytosol)
   Genes: WP_011668091.1

5. Glucose 6-phosphate dehydrogenase (G6PDH2r), EC 1.1.1.49
   D-Glucose 6-phosphate + NADP+ ⇌ 6-phospho-D-glucono-1,5-lactone + H+ + NADPH  (cytosol)
   Genes: WP_011666905.1

6. 6-phosphogluconolactonase (PGL), EC 3.1.1.31
   6-phospho-D-glucono-1,5-lactone + H2O → 6-Phospho-D-gluconate + H+  (cytosol)
   Genes: WP_011668559.1

7. Phosphogluconate dehydrogenase (GND), EC 1.1.1.44
   6-Phospho-D-gluconate + NADP+ → CO2 + NADPH + D-Ribulose 5-phosphate  (cytosol)
   Genes: WP_011666902.1 or gnd

8. Ribulose 5-phosphate 3-epimerase (RPE), EC 5.1.3.1
   D-Ribulose 5-phosphate ⇌ D-Xylulose 5-phosphate  (cytosol)
   Genes: WP_011667684.1

9. Ribose-5-phosphate isomerase (RPI), EC 5.3.1.6
   Alpha-D-Ribose 5-phosphate ⇌ D-Ribulose 5-phosphate  (cytosol)
   Genes: rpiA

10. Glucose 6 phosphate isomerase (G6PI), EC 5.3.1.9
   D-Glucose 6-phosphate ⇌ Beta D glucose 6 phosphate  (cytosol)
   Genes: DQN51_RS03830